One subsystem of AGORA2 Salmonella enterica subsp enterica serovar Enteritidis str 607308 9, a genome-scale metabolic model of Salmonella enterica subsp enterica serovar Enteritidis str 607308 9, version 2.01: 10 reactions and 10 genes.

reaction | equation | compartment | EC | gene rule | PMID
(S)-3-Hydroxybutanoyl-coa[c] 3-epimerase | (S)-3-hydroxybutanoyl-CoA(4-) <-> (R)-3-hydroxybutanoyl-CoA(4-) | cytosol | 5.1.2.3 | SEEE3089_RS24640 or SEEE3089_RS27750 | -
(R)-3-Hydroxybutanoate:NAD+ oxidoreductase | (R)-3-hydroxybutyrate + NAD+ <-> Acetoacetate + H+ + NADH | cytosol | 1.1.1.30 | SEEE3089_RS34970 | -
Acetyl-CoA:acetoacetyl-CoA transferase, reversible | Acetoacetyl-CoA + Acetate <-> Acetoacetate + Acetyl-CoA | cytosol | 2.8.3.8 | SEEE3089_RS33375 and SEEE3089_RS33375 | -
acetyl-CoA: 4-hydroxybutanoate CoA transferase | 4-Hydroxybutanoate + Acetyl-CoA <-> 4-Hydroxybutyryl-CoA + Acetate | cytosol | 2.8.3.- | SEEE3089_RS36000 | -
Acetyl-CoA:butyrate-CoA transferase, reversible | Acetate + Butanoyl-CoA <-> Acetyl-CoA + Butyrate | cytosol | 2.8.3.8 | SEEE3089_RS33375 and SEEE3089_RS33375 | -
glutaryl-CoA dehydrogenase | FAD + glutaryl-CoA(5-) + H+ -> crotonoyl-CoA(4-) + CO2 + FADH2 | cytosol | 1.3.8.6 | - | -
acyl-CoA dehydrogenase (butanoyl-CoA) | crotonoyl-CoA(4-) + H+ + NADH <-> Butanoyl-CoA + NAD+ | cytosol | 1.3.8.1 | SEEE3089_RS46010 | -
Hydroxymethylglutaryl-CoA lyase | Hydroxymethylglutaryl-CoA -> Acetoacetate + Acetyl-CoA | cytosol | 4.1.3.4 | SEEE3089_RS36010 | -
succinate-semialdehyde dehydrogenase (NAD), reversible | H2O + NAD+ + Succinic semialdehyde <-> 2 H+ + NADH + Succinate | cytosol | 1.2.1.16, 1.2.1.24 | SEEE3089_RS41070 or SEEE3089_RS43080 | -
succinate-semialdehyde dehydrogenase (NADP), reversible | H2O + NADP+ + Succinic semialdehyde <-> 2 H+ + NADPH + Succinate | cytosol | 1.2.1.16 | SEEE3089_RS43405 | -

Subsystem: Butanoate metabolism